Lactobacillus_rhamnosus_GG_SEED_model (chan-csu/modelEcnLggExoMetabolomes): Lysine Biosynthesis DAP Pathway
Organism: Lacticaseibacillus rhamnosus GG
7 reactions and 8 genes.

1. L-Aspartate-4-semialdehyde hydro-lyase (adding pyruvate and, EC 4.2.1.52
   Pyruvate + L-Aspartate4-semialdehyde => 2 H2O + H+ + Dihydrodipicolinate  (cytosol)
   Genes: LGG_RS00540
   Note: PROTEIN_ASSOCIATION:LGG_RS00540

2. 2,3,4,5-Tetrahydrodipicolinate:NADP+ oxidoreductase, EC 1.3.1.26
   NADP + tetrahydrodipicolinate <=> H+ + NADPH + Dihydrodipicolinate  (cytosol)
   Genes: LGG_RS00535
   Note: PROTEIN_ASSOCIATION:LGG_RS00535

3. N6-Acetyl-LL-2,6-diaminoheptanedioate amidohydrolase, EC 3.5.1.47
   H2O + N-acetyl-LL-2,6-diaminopimelate <=> Acetate + LL-2,6-Diaminopimelate  (cytosol)
   Genes: LGG_RS00545
   Note: PROTEIN_ASSOCIATION:LGG_RS00545

4. LL-2,6-Diaminoheptanedioate 2-epimerase, EC 5.1.1.7
   LL-2,6-Diaminopimelate <=> meso-2,6-Diaminopimelate  (cytosol)
   Genes: LGG_RS00565
   Note: PROTEIN_ASSOCIATION:LGG_RS00565

5. meso-2,6-Diaminoheptanedioate carboxy-lyase, EC 4.1.1.20
   H+ + meso-2,6-Diaminopimelate => L-Lysine + CO2  (cytosol)
   Genes: LGG_RS00555
   Note: PROTEIN_ASSOCIATION:LGG_RS00555

6. Acetyl-CoA:L-2,3,4,5-tetrahydrodipicolinate N2-acetyltransferase, EC 2.3.1.89
   H2O + Acetyl-CoA + tetrahydrodipicolinate <=> CoA + L-2-Acetamido-6-oxopimelate  (cytosol)
   Genes: LGG_RS00550
   Note: PROTEIN_ASSOCIATION:LGG_RS00550

7. Acetyl-L,L-diaminopimelate aminotransferase, EC 2.6.1.-
   2-Oxoglutarate + N-acetyl-LL-2,6-diaminopimelate <=> L-Glutamate + L-2-Acetamido-6-oxopimelate  (cytosol)
   Genes: LGG_RS04000 or LGG_RS10405
   Note: PROTEIN_ASSOCIATION:(LGG_RS04000 or LGG_RS10405)